One subsystem of AGORA2 Salmonella enterica subsp enterica serovar Enteritidis str 77 2659, a genome-scale metabolic model of Salmonella enterica subsp enterica serovar Enteritidis str 77 2659, version 2.01: 9 reactions and 12 genes.

reaction | equation | compartment | EC | gene rule | PMID
Acetyl Coenzyme A C-Acetyltransferase | 2 Acetyl-CoA ⇌ Acetoacetyl-CoA + CoA | cytosol | 2.3.1.9 | (SEEE2659_RS40275 or SEEE2659_RS37670) or (SEEE2659_RS37670 or SEEE2659_RS40275 or SEEE2659_RS35295) | -
anthranilate synthase | chorismate + L-glutamine → anthranilate + L-glutamate + H+ + Pyruvate | cytosol | 4.1.3.27 | 926035.3.2041_2_5.peg or 926035.3.2042_1.peg | -
anthranilate phosphoribosyltransferase | anthranilate + 5-Phospho-alpha-D-ribose 1-diphosphate → Diphosphate + N-(5-Phospho-D-ribosyl)anthranilate | cytosol | 2.4.2.18 | 926035.3.2041_2_5.peg | -
phosphoribosylanthranilate isomerase | N-(5-Phospho-D-ribosyl)anthranilate ⇌ 1-(2-Carboxyphenylamino)-1-deoxy-D-ribulose 5-phosphate | cytosol | 5.3.1.24 | 926035.3.2040_9_6.peg | -
indole-3-glycerol-phosphate synthase | 1-(2-Carboxyphenylamino)-1-deoxy-D-ribulose 5-phosphate + H+ → C-(3-Indolyl)-glycerol 3-phosphate + CO2 + H2O | cytosol | 4.1.1.48 | 926035.3.2040_9_6.peg | -
tryptophan synthase (indoleglycerol phosphate) | C-(3-Indolyl)-glycerol 3-phosphate + L-serine → Glyceraldehyde 3-phosphate + H2O + L-tryptophan | cytosol | 4.2.1.20 | 926035.3.2038_10.peg or 926035.3.2039_11.peg | -
(1S,2R)-1-C-(indol-3-yl)glycerol 3-phosphate | C-(3-Indolyl)-glycerol 3-phosphate ⇌ Glyceraldehyde 3-phosphate + Indole | cytosol | 4.2.1.20 | SEEE2659_RS33265 and SEEE2659_RS33270 | -
tryptophan synthase (indole) | Indole + L-serine → H2O + L-tryptophan | cytosol | 4.2.1.122, 4.2.1.20 | SEEE2659_RS33270 and SEEE2659_RS33265 | -
anthranilate synthase 2 | chorismate + Ammonium → anthranilate + H2O + H+ + Pyruvate | cytosol | 4.1.3.27 | SEEE2659_RS33280 and SEEE2659_RS33285 | -

Subsystem: Tryptophan metabolism